One subsystem of . (ModelSEED/MicrobiomeNotebooks), a genome-scale metabolic model of an organism or community that the file does not name: 38 reactions and 26 genes.
The model file names no subsystems; reactions are grouped by the subsystem or pathway that their identifiers have in BiGG, VMH, KEGG or MetaCyc, so a group may be only a fragment of its pathway.

reaction | equation | compartment | EC | gene rule | PMID
(3R)-3-Hydroxybutanoyl-[acyl-carrier-protein] hydro-lyase | (R)-3-Hydroxyoctanoyl-[acyl-carrier protein] ⇌ H2O + (2E)-Octenoyl-[acp] | cytosol | 2.3.1.85, 2.3.1.86, 4.2.1.58 | MHBJAE_07425 | -
Octanoyl-[acyl-carrier protein]:malonyl-CoA C-acyltransferase(decarboxylating, oxoacyl- and enoyl-reducing) | NADH + H+ + (2E)-Octenoyl-[acp] → NAD + Octanoyl-ACP | cytosol | 1.3.1.9, 2.3.1.86 | MHBJAE_07745 | -
fatty-acyl-ACP hydrolase | H2O + Octanoyl-ACP → H+ + octanoate + ACP | cytosol | 3.1.2.-, 3.1.2.14 | MHBJAE_21585 | -
[Acyl-carrier-protein] acetyltransferase | CoA + H+ + hexadecanoyl-acp ⇌ Palmitoyl-CoA + ACP | cytosol | - | MHBJAE_14880 | -
Malonyl-CoA:[acyl-carrier-protein] S-malonyltransferase | H+ + Malonyl-CoA + ACP ⇌ CoA + Malonyl-acyl-carrierprotein- | cytosol | 2.3.1.39, 2.3.1.85, 2.3.1.86 | MHBJAE_14880 and (MHBJAE_04360 or MHBJAE_07050 or MHBJAE_09530 or MHBJAE_11430 or MHBJAE_19210) | -
butyryl-[acyl-carrier protein]:malonyl-[acyl-carrier-protein] C-acyltransferase (decarboxylating) | Butyryl-ACP + Malonyl-acyl-carrierprotein- → CO2 + 3-Oxohexanoyl-[acp] + ACP | cytosol | 2.3.1.179, 2.3.1.180, 2.3.1.41 | MHBJAE_01205 or MHBJAE_18865 or MHBJAE_04355 | -
(3R)-3-Hydroxyhexanoyl-[acyl-carrier-protein]:NADP+ oxidoreductase | NADP + D-3-Hydroxyhexanoyl-[acp] ⇌ NADPH + 3-Oxohexanoyl-[acp] | cytosol | 1.1.1.100, 2.3.1.85, 2.3.1.86 | MHBJAE_01370 or MHBJAE_01370 or MHBJAE_09535 or MHBJAE_11440 | -
acetyl-CoA:[acyl-carrier-protein] S-acetyltransferase | Acetyl-CoA + ACP ⇌ CoA + Acetyl-ACP | cytosol | 2.3.1.179, 2.3.1.180, 2.3.1.38 | MHBJAE_04360 or MHBJAE_07050 or MHBJAE_09530 or MHBJAE_11430 or MHBJAE_19210 | -
Acyl-[acyl-carrier-protein]:malonyl-[acyl-carrier-protein] C-acyltransferase (decarboxylating) | Malonyl-acyl-carrierprotein- + Acetyl-ACP → CO2 + Acetoacetyl-ACP + ACP | cytosol | 2.3.1.179, 2.3.1.180, 2.3.1.41 | MHBJAE_01205 or MHBJAE_18865 or MHBJAE_04355 | -
(3R)-3-Hydroxybutanoyl-[acyl-carrier protein]:NADP+ oxidoreductase | NADP + (R)-3-Hydroxybutanoyl-[acyl-carrier protein] ⇌ NADPH + Acetoacetyl-ACP | cytosol | 1.1.1.100, 2.3.1.85, 2.3.1.86 | MHBJAE_01370 or MHBJAE_01370 or MHBJAE_09535 or MHBJAE_11440 | -
hexanoyl-[acyl-carrier protein]:malonyl-[acyl-carrier-protein] C-acyltransferase (decarboxylating) | H+ + Hexanoyl-ACP + Malonyl-acyl-carrierprotein- → CO2 + 3-oxooctanoyl-acp + ACP | cytosol | 2.3.1.179, 2.3.1.180, 2.3.1.41 | MHBJAE_01205 or MHBJAE_18865 or MHBJAE_04355 | -
(3R)-3-Hydroxyoctanoyl-[acyl-carrier-protein]:NADP+ oxidoreductase | NADP + (R)-3-Hydroxyoctanoyl-[acyl-carrier protein] ⇌ NADPH + H+ + 3-oxooctanoyl-acp | cytosol | 1.1.1.100, 2.3.1.85, 2.3.1.86 | MHBJAE_01370 or MHBJAE_01370 or MHBJAE_09535 or MHBJAE_11440 | -
FabH | Acetyl-CoA + Malonyl-acyl-carrierprotein- → CoA + CO2 + Acetoacetyl-ACP | cytosol | 2.3.1.180 | MHBJAE_01205 or MHBJAE_18865 | -
Decanoyl-[acyl-carrier protein]:malonyl-[acyl-carrier-protein] C-acyltransferase (decarboxylating) | Decanoyl-ACP + Malonyl-acyl-carrierprotein- → CO2 + 3-oxododecanoyl-acp + ACP | cytosol | 2.3.1.179, 2.3.1.180, 2.3.1.41 | MHBJAE_01205 or MHBJAE_18865 or MHBJAE_04355 | -
(3R)-3-Hydroxydodecanoyl-[acyl-carrier-protein]:NADP+ oxidoreductase | NADP + D-3-Hydroxydodecanoyl-[acp] ⇌ NADPH + 3-oxododecanoyl-acp | cytosol | 1.1.1.100, 2.3.1.85, 2.3.1.86 | MHBJAE_01370 or MHBJAE_01370 or MHBJAE_09535 or MHBJAE_11440 | -
dodecanoyl-[acyl-carrier-protein]:malonyl-[acyl-carrier-protein] C-acyltransferase (decarboxylating) | Dodecanoyl-ACP + Malonyl-acyl-carrierprotein- → CO2 + 3-oxotetradecanoyl-acp + ACP | cytosol | 2.3.1.179, 2.3.1.180, 2.3.1.41 | MHBJAE_01205 or MHBJAE_18865 or MHBJAE_04355 | -
(3R)-3-Hydroxytetradecanoyl-[acyl-carrier-protein]:NADP+ oxidoreductase | NADP + HMA ⇌ NADPH + 3-oxotetradecanoyl-acp | cytosol | 1.1.1.100, 2.3.1.85, 2.3.1.86 | MHBJAE_01370 or MHBJAE_01370 or MHBJAE_09535 or MHBJAE_11440 | -
Tetradecanoyl-[acyl-carrier protein]:malonyl-[acyl-carrier-protein] C-acyltransferase (decarboxylating) | Myristoyl-ACP + Malonyl-acyl-carrierprotein- → CO2 + 3-oxohexadecanoyl-acp + ACP | cytosol | 2.3.1.179, 2.3.1.180, 2.3.1.41 | MHBJAE_01205 or MHBJAE_18865 or MHBJAE_04355 | -
(3R)-3-Hydroxypalmitoyl-[acyl-carrier-protein]:NADP+ oxidoreductase | NADP + R-3-hydroxypalmitoyl-acyl-carrierprotein- ⇌ NADPH + 3-oxohexadecanoyl-acp | cytosol | 1.1.1.100, 2.3.1.85, 2.3.1.86 | MHBJAE_01370 or MHBJAE_01370 or MHBJAE_09535 or MHBJAE_11440 | -
Octanoyl-[acyl-carrier protein]:malonyl-[acyl-carrier-protein] C-acyltransferase (decarboxylating) | Octanoyl-ACP + Malonyl-acyl-carrierprotein- → CO2 + 3-oxodecanoyl-acp + ACP | cytosol | 2.3.1.179, 2.3.1.180, 2.3.1.41 | MHBJAE_01205 or MHBJAE_18865 or MHBJAE_04355 | -
(3R)-3-Hydroxydecanoyl-[acyl-carrier-protein]:NADP+ oxidoreductase | NADP + (R)-3-Hydroxydecanoyl-[acyl-carrier protein] ⇌ NADPH + H+ + 3-oxodecanoyl-acp | cytosol | 1.1.1.100, 2.3.1.85, 2.3.1.86 | MHBJAE_01370 or MHBJAE_01370 or MHBJAE_09535 or MHBJAE_11440 | -
(3R)-3-Hydroxybutanoyl-[acyl-carrier-protein] hydro-lyase | (R)-3-Hydroxybutanoyl-[acyl-carrier protein] ⇌ H2O + But-2-enoyl-[acyl-carrier protein] | cytosol | 4.2.1.58 | MHBJAE_07425 | -
Butyryl-[acyl-carrier protein]:malonyl-CoA C-acyltransferase(decarboxylating, oxoacyl- and enoyl-reducing) | NADH + 2 H+ + But-2-enoyl-[acyl-carrier protein] → NAD + Butyryl-ACP | cytosol | 1.3.1.9, 2.3.1.86 | MHBJAE_07745 | -
(3R)-3-Hydroxypalmitoyl-[acyl-carrier-protein] hydro-lyase | HMA ⇌ H2O + (2E)-Tetradecenoyl-[acp] | cytosol | 2.3.1.85, 2.3.1.86, 4.2.1.59 | MHBJAE_07425 | -
Tetradecanoyl-[acyl-carrier protein]:malonyl-CoA C-acyltransferase(decarboxylating, oxoacyl- and enoyl-reducing) | NADH + 2 H+ + (2E)-Tetradecenoyl-[acp] → NAD + Myristoyl-ACP | cytosol | 1.3.1.9, 2.3.1.86 | MHBJAE_07745 | -
(3R)-3-Hydroxybutanoyl-[acyl-carrier-protein] hydro-lyase | D-3-Hydroxyhexanoyl-[acp] ⇌ H2O + (2E)-Hexenoyl-[acp] | cytosol | 2.3.1.85, 2.3.1.86, 4.2.1.58 | MHBJAE_07425 | -
Hexanoyl-[acyl-carrier protein]:malonyl-CoA C-acyltransferase(decarboxylating, oxoacyl- and enoyl-reducing) | NADH + H+ + (2E)-Hexenoyl-[acp] → NAD + Hexanoyl-ACP | cytosol | 1.3.1.9, 2.3.1.86 | MHBJAE_07745 | -
(3R)-3-Hydroxybutanoyl-[acyl-carrier-protein] hydro-lyase | D-3-Hydroxydodecanoyl-[acp] ⇌ H2O + (2E)-Dodecenoyl-[acp] | cytosol | 2.3.1.85, 2.3.1.86, 4.2.1.58 | MHBJAE_07425 | -
Dodecanoyl-[acyl-carrier protein]:malonyl-CoA C-acyltransferase(decarboxylating, oxoacyl- and enoyl-reducing) | NADH + 2 H+ + (2E)-Dodecenoyl-[acp] → NAD + Dodecanoyl-ACP | cytosol | 1.3.1.9, 2.3.1.86 | MHBJAE_07745 | -
Dodecanoyl-[acyl-carrier-protein] hydrolase | H2O + Dodecanoyl-ACP → H+ + ddca + ACP | cytosol | 3.1.2.14, 3.1.2.21 | MHBJAE_21585 | -
Acetyl-CoA:carbon-dioxide ligase (ADP-forming) | ATP + Acetyl-CoA + H2CO3 → ADP + Phosphate + H+ + Malonyl-CoA | cytosol | 6.4.1.2 | MHBJAE_10325 or MHBJAE_11725 or MHBJAE_20290 or MHBJAE_10315 or MHBJAE_20295 or MHBJAE_10315 or MHBJAE_20295 | -
(3R)-3-Hydroxypalmitoyl-[acyl-carrier-protein] hydro-lyase | R-3-hydroxypalmitoyl-acyl-carrierprotein- ⇌ H2O + (2E)-Hexadecenoyl-[acp] | cytosol | 2.3.1.85, 2.3.1.86, 4.2.1.61 | MHBJAE_07425 | -
Hexadecanoyl-[acyl-carrier protein]:malonyl-CoA C-acyltransferase(decarboxylating, oxoacyl- and enoyl-reducing) | NADH + H+ + (2E)-Hexadecenoyl-[acp] → NAD + hexadecanoyl-acp | cytosol | 1.3.1.9, 2.3.1.86 | MHBJAE_07745 | -
Oleoyl-[acyl-carrier-protein] hydrolase | H2O + hexadecanoyl-acp → Palmitate + ACP | cytosol | 2.3.1.85, 3.1.2.14 | MHBJAE_21585 | -
Palmitate:CoA ligase (AMP-forming) | ATP + CoA + Palmitate → PPi + AMP + H+ + Palmitoyl-CoA | cytosol | 6.2.1.3 | MHBJAE_00065 or MHBJAE_02910 or MHBJAE_05045 or MHBJAE_11350 or MHBJAE_11435 or MHBJAE_14040 | -
(3R)-3-Hydroxybutanoyl-[acyl-carrier-protein] hydro-lyase | (R)-3-Hydroxydecanoyl-[acyl-carrier protein] ⇌ H2O + H+ + (2E)-Decenoyl-[acp] | cytosol | 2.3.1.85, 2.3.1.86, 4.2.1.58 | MHBJAE_07425 | -
Decanoyl-[acyl-carrier protein]:malonyl-CoA C-acyltransferase(decarboxylating, oxoacyl- and enoyl-reducing) | NADH + 2 H+ + (2E)-Decenoyl-[acp] → NAD + Decanoyl-ACP | cytosol | 1.3.1.9, 2.3.1.86 | MHBJAE_07745 | -
fatty-acyl-ACP hydrolase | H2O + Decanoyl-ACP → H+ + Decanoate + ACP | cytosol | 3.1.2.-, 3.1.2.14 | MHBJAE_21585 | -

Genes: MHBJAE_07425, MHBJAE_01205, MHBJAE_18865, MHBJAE_04355, MHBJAE_07745, MHBJAE_14880, MHBJAE_01370, MHBJAE_09535, MHBJAE_11440, MHBJAE_21585, MHBJAE_04360, MHBJAE_07050, MHBJAE_09530, MHBJAE_11430, MHBJAE_19210, MHBJAE_00065, MHBJAE_02910, MHBJAE_05045, MHBJAE_11350, MHBJAE_11435, MHBJAE_14040, MHBJAE_10325, MHBJAE_11725, MHBJAE_20290, MHBJAE_10315, MHBJAE_20295

Subsystem: Fatty acid biosynthesis